AGORA2 Streptococcus pneumoniae GA07914: Fatty acid synthesis
Organism: Streptococcus pneumoniae GA07914
92 reactions and 3 genes.

1. 10-methyl-undecanoyl-ACPmalonyl-[acyl-carrier-protein] C-acyltransferase (decarboxylating), EC 2.3.1.41
   10-methyl-undecanoyl-ACP + H+ + Malonyl-[acyl-carrier protein] -> 12-methyl-3-oxo-tridecanoyl-ACP + acyl carrier protein + CO2  (cytosol)
   Genes: CN50_RS04845 and CN50_RS04820
   MetaNetX MNXR47572

2. 12-methyl-3-oxo-tridecanoyl-ACPNADP+ oxidoreductase, EC 1.1.1.100
   12-methyl-3-oxo-tridecanoyl-ACP + H+ + NADPH <-> 12-methyl-3-hydroxy-tridecanoyl-ACP + NADP+  (cytosol)
   Genes: CN50_RS04840
   MetaNetX MNXR27700

3. 12-methyl-tridecanoyl-ACPmalonyl-[acyl-carrier-protein] C-acyltransferase (decarboxylating), EC 2.3.1.41
   12-methyl-tridecanoyl-ACP + H+ + Malonyl-[acyl-carrier protein] -> 14-methyl-3-oxo-pentadecanoyl-ACP + acyl carrier protein + CO2  (cytosol)
   Genes: CN50_RS04820 and CN50_RS04845
   MetaNetX MNXR47573

4. 14-methyl-3-oxo-pentadecanoyl-ACPNADP+ oxidoreductase, EC 1.1.1.100
   14-methyl-3-oxo-pentadecanoyl-ACP + H+ + NADPH <-> 14-methyl-3-hydroxy-pentadecanoyl-ACP + NADP+  (cytosol)
   Genes: CN50_RS04840
   MetaNetX MNXR27704

5. 2-methylpropionyl-ACPmalonyl-[acyl-carrier-protein] C-acyltransferase (decarboxylating), EC 2.3.1.41
   2-methylpropionyl-ACP,isobutyryl-ACP + H+ + Malonyl-[acyl-carrier protein] -> 4-methyl-3-oxo-pentanoyl-ACP + acyl carrier protein + CO2  (cytosol)
   Genes: CN50_RS04820 and CN50_RS04845
   MetaNetX MNXR47568

6. 4-methyl-3-oxo-pentanoyl-ACPNADP+ oxidoreductase, EC 1.1.1.100
   4-methyl-3-oxo-pentanoyl-ACP + H+ + NADPH <-> 4-methyl-3-hydroxy-pentanoyl-ACP + NADP+  (cytosol)
   Genes: CN50_RS04840
   MetaNetX MNXR27684

7. 3-methylbutanoyl-ACPmalonyl-[acyl-carrier-protein] C-acyltransferase (decarboxylating), EC 2.3.1.41
   3-methylbutanoyl-ACP,isovaleryl-ACP + H+ + Malonyl-[acyl-carrier protein] -> 5-methyl-3-oxo-hexanoyl-ACP + acyl carrier protein + CO2  (cytosol)
   Genes: CN50_RS04820 and CN50_RS04845
   MetaNetX MNXR47561

8. 5-methyl-3-oxo-hexanoyl-ACPNADP+ oxidoreductase, EC 1.1.1.100
   5-methyl-3-oxo-hexanoyl-ACP + H+ + NADPH <-> 5-methyl-3-hydroxy-hexanoyl-ACP + NADP+  (cytosol)
   Genes: CN50_RS04840
   MetaNetX MNXR27659

9. 5-methyl-3-hydroxy-hexanoyl-ACP hydro-lyase, EC 4.2.1.59
   5-methyl-3-hydroxy-hexanoyl-ACP -> 5-methyl-trans-hex-2-enoyl-ACP + H2O  (cytosol)
   MetaNetX MNXR27660

10. 5mthex2eACP[c][e]:nad[c]P+ oxidoreductase (A-specific), EC 1.3.1.10
   5-methyl-trans-hex-2-enoyl-ACP + H+ + NADPH -> 5-methyl-hexanoyl-ACP + NADP+  (cytosol)
   MetaNetX MNXR27661

11. 5-methyl-hexanoyl-ACPmalonyl-[acyl-carrier-protein] C-acyltransferase (decarboxylating), EC 2.3.1.41
   5-methyl-hexanoyl-ACP + H+ + Malonyl-[acyl-carrier protein] -> 7-methyl-3-oxo-octanoyl-ACP + acyl carrier protein + CO2  (cytosol)
   Genes: CN50_RS04820 and CN50_RS04845
   MetaNetX MNXR47562

12. 7-methyl-3-oxo-octanoyl-ACPNADP+ oxidoreductase, EC 1.1.1.100
   7-methyl-3-oxo-octanoyl-ACP + H+ + NADPH <-> 7-methyl-3-hydroxy-octanoyl-ACP + NADP+  (cytosol)
   Genes: CN50_RS04840
   MetaNetX MNXR27663

13. 7-methyl-3-hydroxy-octanoyl-ACP hydro-lyase, EC 4.2.1.59
   7-methyl-3-hydroxy-octanoyl-ACP -> 7-methyl-trans-oct-2-enoyl-ACP + H2O  (cytosol)
   MetaNetX MNXR27664

14. 7mtoct2eACP[c][e]:nad[c]P+ oxidoreductase (A-specific), EC 1.3.1.10
   7-methyl-trans-oct-2-enoyl-ACP + H+ + NADPH -> 7-methyl-octanoyl-ACP + NADP+  (cytosol)
   MetaNetX MNXR27665

15. 7-methyl-octanoyl-ACPmalonyl-[acyl-carrier-protein] C-acyltransferase (decarboxylating), EC 2.3.1.41
   7-methyl-octanoyl-ACP + H+ + Malonyl-[acyl-carrier protein] -> 9-methyl-3-oxo-decanoyl-ACP + acyl carrier protein + CO2  (cytosol)
   Genes: CN50_RS04845 and CN50_RS04820
   MetaNetX MNXR47563

16. 9-methyl-3-oxo-decanoyl-ACPNADP+ oxidoreductase, EC 1.1.1.100
   9-methyl-3-oxo-decanoyl-ACP + H+ + NADPH <-> 9-methyl-3-hydroxy-decanoyl-ACP + NADP+  (cytosol)
   Genes: CN50_RS04840
   MetaNetX MNXR27667

17. 9-methyl-3-hydroxy-decanoyl-ACP hydro-lyase, EC 4.2.1.59
   9-methyl-3-hydroxy-decanoyl-ACP -> 9-methyl-trans-dec-2-enoyl-ACP + H2O  (cytosol)
   MetaNetX MNXR27668

18. 9-methyl-trans-dec-2-enoyl-ACPNAD+ oxidoreductase (A-specific), EC 1.3.1.9
   9-methyl-trans-dec-2-enoyl-ACP + H+ + NADH -> 9-methyl-decanoyl-ACP + NAD+  (cytosol)
   MetaNetX MNXR27715

19. 9-methyl-decanoyl-ACPmalonyl-[acyl-carrier-protein] C-acyltransferase (decarboxylating), EC 2.3.1.41
   9-methyl-decanoyl-ACP + H+ + Malonyl-[acyl-carrier protein] -> 11-methyl-3-oxo-dodecanoyl-ACP + acyl carrier protein + CO2  (cytosol)
   Genes: CN50_RS04845 and CN50_RS04820
   MetaNetX MNXR47564

20. 11-methyl-3-oxo-dodecanoyl-ACPNADP+ oxidoreductase, EC 1.1.1.100
   11-methyl-3-oxo-dodecanoyl-ACP + H+ + NADPH <-> 11-methyl-3-hydroxy-dodecanoyl-ACP + NADP+  (cytosol)
   Genes: CN50_RS04840
   MetaNetX MNXR27671

21. 11-methyl-3-hydroxy-dodecanoyl-ACP hydro-lyase, EC 4.2.1.59
   11-methyl-3-hydroxy-dodecanoyl-ACP -> 11-methyl-trans-dodec-2-enoyl-ACP + H2O  (cytosol)
   MetaNetX MNXR27672

22. 11-methyl-trans-dodec-2-enoyl-ACPNAD+ oxidoreductase (A-specific), EC 1.3.1.9
   11-methyl-trans-dodec-2-enoyl-ACP + H+ + NADH -> 11-methyl-dodecanoyl-ACP + NAD+  (cytosol)
   MetaNetX MNXR27716

23. 11-methyl-dodecanoyl-ACPmalonyl-[acyl-carrier-protein] C-acyltransferase (decarboxylating), EC 2.3.1.41
   11-methyl-dodecanoyl-ACP + H+ + Malonyl-[acyl-carrier protein] -> 13-methyl-3-oxo-tetra-decanoyl-ACP + acyl carrier protein + CO2  (cytosol)
   Genes: CN50_RS04845 and CN50_RS04820
   MetaNetX MNXR47565

24. 13-methyl-3-oxo-tetra-decanoyl-ACPNADP+ oxidoreductase, EC 1.1.1.100
   13-methyl-3-oxo-tetra-decanoyl-ACP + H+ + NADPH <-> 13-methyl-3-hydroxy-tetra-decanoyl-ACP + NADP+  (cytosol)
   Genes: CN50_RS04840
   MetaNetX MNXR27675

25. 13-methyl-3-hydroxy-tetra-decanoyl-ACP hydro-lyase, EC 4.2.1.59
   13-methyl-3-hydroxy-tetra-decanoyl-ACP -> 13-methyl-trans-tetra-dec-2-enoyl-ACP + H2O  (cytosol)
   MetaNetX MNXR27676

26. 13-methyl-trans-tetra-dec-2-enoyl-ACPNAD+ oxidoreductase (A-specific), EC 1.3.1.9
   13-methyl-trans-tetra-dec-2-enoyl-ACP + H+ + NADH -> 13-methyl-tetra-decanoyl-ACP + NAD+  (cytosol)
   MetaNetX MNXR27717

27. 13-methyl-tetra-decanoyl-ACPmalonyl-[acyl-carrier-protein] C-acyltransferase (decarboxylating), EC 2.3.1.41
   13-methyl-tetra-decanoyl-ACP + H+ + Malonyl-[acyl-carrier protein] -> 15-methyl-3-oxo-hexa-decanoyl-ACP + acyl carrier protein + CO2  (cytosol)
   Genes: CN50_RS04845 and CN50_RS04820
   MetaNetX MNXR47566

28. 15-methyl-3-oxo-hexa-decanoyl-ACPNADP+ oxidoreductase, EC 1.1.1.100
   15-methyl-3-oxo-hexa-decanoyl-ACP + H+ + NADPH <-> 15-methyl-3-hydroxy-hexa-decanoyl-ACP + NADP+  (cytosol)
   Genes: CN50_RS04840
   MetaNetX MNXR27679

29. 15-methyl-3-hydroxy-hexa-decanoyl-ACP hydro-lyase, EC 4.2.1.59
   15-methyl-3-hydroxy-hexa-decanoyl-ACP -> 15-methyl-trans-hexa-dec-2-enoyl-ACP + H2O  (cytosol)
   MetaNetX MNXR27680

30. 15mtpalm2eACP[c][e]:nad[c]P+ oxidoreductase (A-specific), EC 1.3.1.10
   15-methyl-trans-hexa-dec-2-enoyl-ACP + H+ + NADPH -> 15-methyl-hexa-decanoyl-ACP + NADP+  (cytosol)
   MetaNetX MNXR27681

31. 4-methyl-3-oxo-hexanoyl-ACPmalonyl-[acyl-carrier-protein] C-acyltransferase (decarboxylating), EC 2.3.1.41
   2-methylbutanoyl-ACP,2-methylbutyryl-ACP + H+ + Malonyl-[acyl-carrier protein] -> 4-methyl-3-oxo-hexanoyl-ACP + acyl carrier protein + CO2  (cytosol)
   Genes: CN50_RS04820 and CN50_RS04845
   MetaNetX MNXR47554

32. 4-methyl-3-oxo-hexanoyl-ACPNADP+ oxidoreductase, EC 1.1.1.100
   4-methyl-3-oxo-hexanoyl-ACP + H+ + NADPH <-> 4-methyl-3-hydroxy-hexanoyl-ACP + NADP+  (cytosol)
   Genes: CN50_RS04840
   MetaNetX MNXR27634

33. 4-methyl-3-hydroxy-hexanoyl-ACP hydro-lyase, EC 4.2.1.59
   4-methyl-3-hydroxy-hexanoyl-ACP -> 4-methyl-trans-hex-2-enoyl-ACP + H2O  (cytosol)
   MetaNetX MNXR27635

34. 4mthex2eACP[c][e]:nad[c]P+ oxidoreductase (A-specific), EC 1.3.1.10
   4-methyl-trans-hex-2-enoyl-ACP + H+ + NADPH -> 4-methyl-hexanoyl-ACP + NADP+  (cytosol)
   MetaNetX MNXR27636

35. 4-methyl-hexanoyl-ACPmalonyl-[acyl-carrier-protein] C-acyltransferase (decarboxylating), EC 2.3.1.41
   4-methyl-hexanoyl-ACP + H+ + Malonyl-[acyl-carrier protein] -> 6-methyl-3-oxo-octanoyl-ACP + acyl carrier protein + CO2  (cytosol)
   Genes: CN50_RS04820 and CN50_RS04845
   MetaNetX MNXR47555

36. 6-methyl-3-oxo-octanoyl-ACPNADP+ oxidoreductase, EC 1.1.1.100
   6-methyl-3-oxo-octanoyl-ACP + H+ + NADPH <-> 6-methyl-3-hydroxy-octanoyl-ACP + NADP+  (cytosol)
   Genes: CN50_RS04840
   MetaNetX MNXR27638

37. 6-methyl-3-hydroxy-octanoyl-ACP hydro-lyase, EC 4.2.1.59
   6-methyl-3-hydroxy-octanoyl-ACP -> 6-methyl-trans-oct-2-enoyl-ACP + H2O  (cytosol)
   MetaNetX MNXR27639

38. 6-methyl-trans-oct-2-enoyl-ACPNAD+ oxidoreductase (A-specific), EC 1.3.1.9
   6-methyl-trans-oct-2-enoyl-ACP + H+ + NADH -> 6-methyl-octanoyl-ACP + NAD+  (cytosol)
   MetaNetX MNXR27708

39. 6-methyl-octanoyl-ACPmalonyl-[acyl-carrier-protein] C-acyltransferase (decarboxylating), EC 2.3.1.41
   6-methyl-octanoyl-ACP + H+ + Malonyl-[acyl-carrier protein] -> 8-methyl-3-oxo-decanoyl-ACP + acyl carrier protein + CO2  (cytosol)
   Genes: CN50_RS04820 and CN50_RS04845
   MetaNetX MNXR47556

40. 8-methyl-3-oxo-decanoyl-ACPNADP+ oxidoreductase, EC 1.1.1.100
   8-methyl-3-oxo-decanoyl-ACP + H+ + NADPH <-> 8-methyl-3-hydroxy-decanoyl-ACP + NADP+  (cytosol)
   Genes: CN50_RS04840
   MetaNetX MNXR27642

41. 8-methyl-3-hydroxy-decanoyl-ACP hydro-lyase, EC 4.2.1.59
   8-methyl-3-hydroxy-decanoyl-ACP -> 8-methyl-trans-dec-2-enoyl-ACP + H2O  (cytosol)
   MetaNetX MNXR27643

42. 8-methyl-trans-dec-2-enoyl-ACPNAD+ oxidoreductase (A-specific), EC 1.3.1.9
   8-methyl-trans-dec-2-enoyl-ACP + H+ + NADH -> 8-methyl-decanoyl-ACP + NAD+  (cytosol)
   MetaNetX MNXR27709

43. 8-methyl-decanoyl-ACPmalonyl-[acyl-carrier-protein] C-acyltransferase (decarboxylating), EC 2.3.1.41
   8-methyl-decanoyl-ACP + H+ + Malonyl-[acyl-carrier protein] -> 10-methyl-3-oxo-dodecanoyl-ACP + acyl carrier protein + CO2  (cytosol)
   Genes: CN50_RS04845 and CN50_RS04820
   MetaNetX MNXR47557

44. 10-methyl-3-oxo-dodecanoyl-ACPNADP+ oxidoreductase, EC 1.1.1.100
   10-methyl-3-oxo-dodecanoyl-ACP + H+ + NADPH <-> 10-methyl-3-hydroxy-dodecanoyl-ACP + NADP+  (cytosol)
   Genes: CN50_RS04840
   MetaNetX MNXR27646

45. 10-methyl-3-hydroxy-dodecanoyl-ACP hydro-lyase, EC 4.2.1.59
   10-methyl-3-hydroxy-dodecanoyl-ACP -> 10-methyl-trans-dodec-2-enoyl-ACP + H2O  (cytosol)
   MetaNetX MNXR27647

46. 10mtddec2eACP[c][e]:nad[c]P+ oxidoreductase (A-specific), EC 1.3.1.10
   10-methyl-trans-dodec-2-enoyl-ACP + H+ + NADPH -> 10-methyl-dodecanoyl-ACP + NADP+  (cytosol)
   MetaNetX MNXR27648

47. 10-methyl-dodecanoyl-ACPmalonyl-[acyl-carrier-protein] C-acyltransferase (decarboxylating), EC 2.3.1.41
   10-methyl-dodecanoyl-ACP + H+ + Malonyl-[acyl-carrier protein] -> 12-methyl-3-oxo-tetra-decanoyl-ACP + acyl carrier protein + CO2  (cytosol)
   Genes: CN50_RS04845 and CN50_RS04820
   MetaNetX MNXR47558

48. 12-methyl-3-oxo-tetra-decanoyl-ACPNADP+ oxidoreductase, EC 1.1.1.100
   12-methyl-3-oxo-tetra-decanoyl-ACP + H+ + NADPH <-> 12-methyl-3-hydroxy-tetra-decanoyl-ACP + NADP+  (cytosol)
   Genes: CN50_RS04840
   MetaNetX MNXR27650

49. 12-methyl-3-hydroxy-tetra-decanoyl-ACP hydro-lyase, EC 4.2.1.59
   12-methyl-3-hydroxy-tetra-decanoyl-ACP -> 12-methyl-trans-tetra-dec-2-enoyl-ACP + H2O  (cytosol)
   MetaNetX MNXR27651

50. 12-methyl-trans-tetra-dec-2-enoyl-ACPNAD+ oxidoreductase (A-specific), EC 1.3.1.9
   12-methyl-trans-tetra-dec-2-enoyl-ACP + H+ + NADH -> 12-methyl-tetra-decanoyl-ACP + NAD+  (cytosol)
   MetaNetX MNXR27711

51. 12-methyl-tetra-decanoyl-ACPmalonyl-[acyl-carrier-protein] C-acyltransferase (decarboxylating), EC 2.3.1.41
   12-methyl-tetra-decanoyl-ACP + H+ + Malonyl-[acyl-carrier protein] -> 14-methyl-3-oxo-hexa-decanoyl-ACP + acyl carrier protein + CO2  (cytosol)
   Genes: CN50_RS04820 and CN50_RS04845
   MetaNetX MNXR47559

52. 14-methyl-3-oxo-hexa-decanoyl-ACPNADP+ oxidoreductase, EC 1.1.1.100
   14-methyl-3-oxo-hexa-decanoyl-ACP + H+ + NADPH <-> 14-methyl-3-hydroxy-hexa-decanoyl-ACP + NADP+  (cytosol)
   Genes: CN50_RS04840
   MetaNetX MNXR27654

53. 14-methyl-3-hydroxy-hexa-decanoyl-ACP hydro-lyase, EC 4.2.1.59
   14-methyl-3-hydroxy-hexa-decanoyl-ACP -> 14-methyl-trans-hexa-dec-2-enoyl-ACP + H2O  (cytosol)
   MetaNetX MNXR27655

54. 14mtpalm2eACP[c][e]:nad[c]P+ oxidoreductase (A-specific), EC 1.3.1.10
   14-methyl-trans-hexa-dec-2-enoyl-ACP + H+ + NADPH -> 14-methyl-hexa-decanoyl-ACP + NADP+  (cytosol)
   MetaNetX MNXR27656

55. 4-methyl-pentanoyl-ACPmalonyl-[acyl-carrier-protein] C-acyltransferase (decarboxylating), EC 2.3.1.41
   4-methyl-pentanoyl-ACP + H+ + Malonyl-[acyl-carrier protein] -> 6-methyl-3-oxo-heptanoyl-ACP + acyl carrier protein + CO2  (cytosol)
   Genes: CN50_RS04845 and CN50_RS04820
   MetaNetX MNXR47569

56. 6-methyl-3-oxo-heptanoyl-ACPNADP+ oxidoreductase, EC 1.1.1.100
   6-methyl-3-oxo-heptanoyl-ACP + H+ + NADPH <-> 6-methyl-3-hydroxy-heptanoyl-ACP + NADP+  (cytosol)
   Genes: CN50_RS04840
   MetaNetX MNXR27688

57. 6-methyl-heptanoyl-ACPmalonyl-[acyl-carrier-protein] C-acyltransferase (decarboxylating), EC 2.3.1.41
   6-methyl-heptanoyl-ACP + H+ + Malonyl-[acyl-carrier protein] -> 8-methyl-3-oxo-nonanoyl-ACP + acyl carrier protein + CO2  (cytosol)
   Genes: CN50_RS04845 and CN50_RS04820
   MetaNetX MNXR47570

58. 8-methyl-3-oxo-nonanoyl-ACPNADP+ oxidoreductase, EC 1.1.1.100
   8-methyl-3-oxo-nonanoyl-ACP + H+ + NADPH <-> 8-methyl-3-hydroxy-nonanoyl-ACP + NADP+  (cytosol)
   Genes: CN50_RS04840
   MetaNetX MNXR27692

59. 8-methyl-nonanoyl-ACPmalonyl-[acyl-carrier-protein] C-acyltransferase (decarboxylating), EC 2.3.1.41
   8-methyl-nonanoyl-ACP + H+ + Malonyl-[acyl-carrier protein] -> 10-methyl-3-oxo-undecanoyl-ACP + acyl carrier protein + CO2  (cytosol)
   Genes: CN50_RS04845 and CN50_RS04820
   MetaNetX MNXR47571

60. 10-methyl-3-oxo-undecanoyl-ACPNADP+ oxidoreductase, EC 1.1.1.100
   10-methyl-3-oxo-undecanoyl-ACP + H+ + NADPH <-> 10-methyl-3-hydroxy-undecanoyl-ACP + NADP+  (cytosol)
   Genes: CN50_RS04840
   MetaNetX MNXR27696

61. beta-ketoacyl-ACP synthase, EC 2.3.1.41
   Acetyl-ACP + H+ + Malonyl-[acyl-carrier protein] -> acyl carrier protein + Acetoacetyl-ACP + CO2  (cytosol)
   Genes: CN50_RS04820 and CN50_RS04845
   MetaNetX MNXR83172

62. 3-oxoacyl-[acyl-carrier-protein] reductase (n-C4:0), EC 1.1.1.100
   Acetoacetyl-ACP + H+ + NADPH <-> (3R)-3-Hydroxyacyl-[acyl-carrier protein] + NADP+  (cytosol)
   Genes: CN50_RS04840
   MetaNetX MNXR74285

63. 3-hydroxyacyl-[acyl-carrier-protein] dehydratase (n-C4:0), EC 4.2.1.59
   (3R)-3-Hydroxyacyl-[acyl-carrier protein] -> But-2-enoyl-[acyl-carrier protein] + H2O  (cytosol)
   MetaNetX MNXR71008

64. enoyl-[acyl-carrier-protein] reductase (NADH) (n-C4:0), EC 1.3.1.9
   But-2-enoyl-[acyl-carrier protein] + H+ + NADH -> Butyryl-ACP (n-C4:0ACP) + NAD+  (cytosol)

65. 3-oxoacyl-[acyl-carrier-protein] synthase (n-C6:0), EC 2.3.1.41
   Butyryl-ACP (n-C4:0ACP) + H+ + Malonyl-[acyl-carrier protein] -> 3-Oxohexanoyl-[acyl-carrier protein] + acyl carrier protein + CO2  (cytosol)
   Genes: CN50_RS04820 and CN50_RS04845
   MetaNetX MNXR81385

66. 3-oxoacyl-[acyl-carrier-protein] reductase (n-C6:0), EC 1.1.1.100
   3-Oxohexanoyl-[acyl-carrier protein] + H+ + NADPH <-> (R)-3-Hydroxyhexanoyl-[acyl-carrier protein] + NADP+  (cytosol)
   Genes: CN50_RS04840
   MetaNetX MNXR68190

67. 3-hydroxyacyl-[acyl-carrier-protein] dehydratase (n-C6:0), EC 4.2.1.59
   (R)-3-Hydroxyhexanoyl-[acyl-carrier protein] -> H2O + trans-Hex-2-enoyl-[acyl-carrier protein]  (cytosol)
   MetaNetX MNXR68177

68. enoyl-[acyl-carrier-protein] reductase (NADH) (n-C6:0), EC 1.3.1.9
   H+ + NADH + trans-Hex-2-enoyl-[acyl-carrier protein] -> Hexanoyl-ACP (n-C6:0ACP) + NAD+  (cytosol)
   MetaNetX MNXR68780

69. 3-oxoacyl-[acyl-carrier-protein] synthase (n-C8:0), EC 2.3.1.41
   H+ + Hexanoyl-ACP (n-C6:0ACP) + Malonyl-[acyl-carrier protein] -> 3-Oxooctanoyl-[acyl-carrier protein] + acyl carrier protein + CO2  (cytosol)
   Genes: CN50_RS04820 and CN50_RS04845
   MetaNetX MNXR81386

70. 3-oxoacyl-[acyl-carrier-protein] reductase (n-C8:0), EC 1.1.1.100
   3-Oxooctanoyl-[acyl-carrier protein] + H+ + NADPH <-> (R)-3-Hydroxyoctanoyl-[acyl-carrier protein] + NADP+  (cytosol)
   Genes: CN50_RS04840
   MetaNetX MNXR68191

71. 3-hydroxyacyl-[acyl-carrier-protein] dehydratase (n-C8:0), EC 4.2.1.59
   (R)-3-Hydroxyoctanoyl-[acyl-carrier protein] -> H2O + trans-Oct-2-enoyl-[acyl-carrier protein]  (cytosol)
   MetaNetX MNXR68178

72. enoyl-[acyl-carrier-protein] reductase (NADH) (n-C8:0), EC 1.3.1.9
   H+ + NADH + trans-Oct-2-enoyl-[acyl-carrier protein] -> NAD+ + Octanoyl-ACP (n-C8:0ACP)  (cytosol)
   MetaNetX MNXR68782

73. 3-oxoacyl-[acyl-carrier-protein] synthase (n-C10:0), EC 2.3.1.41
   H+ + Malonyl-[acyl-carrier protein] + Octanoyl-ACP (n-C8:0ACP) -> 3-Oxodecanoyl-[acyl-carrier protein] + acyl carrier protein + CO2  (cytosol)
   Genes: CN50_RS04820 and CN50_RS04845
   MetaNetX MNXR81380

74. 3-oxoacyl-[acyl-carrier-protein] reductase (n-C10:0), EC 1.1.1.100
   3-Oxodecanoyl-[acyl-carrier protein] + H+ + NADPH <-> (R)-3-Hydroxydecanoyl-[acyl-carrier protein] + NADP+  (cytosol)
   Genes: CN50_RS04840
   MetaNetX MNXR68183

75. 3-hydroxyacyl-[acyl-carrier-protein] dehydratase (n-C10:0), EC 4.2.1.59
   (R)-3-Hydroxydecanoyl-[acyl-carrier protein] -> H2O + trans-Dec-2-enoyl-[acyl-carrier protein]  (cytosol)
   MetaNetX MNXR68167

76. enoyl-[acyl-carrier-protein] reductase (NADH) (n-C10:0), EC 1.3.1.9
   H+ + NADH + trans-Dec-2-enoyl-[acyl-carrier protein] -> Decanoyl-ACP (n-C10:0ACP) + NAD+  (cytosol)
   MetaNetX MNXR68768

77. 3-oxoacyl-[acyl-carrier-protein] synthase (n-C12:0), EC 2.3.1.41
   Decanoyl-ACP (n-C10:0ACP) + H+ + Malonyl-[acyl-carrier protein] -> 3-Oxododecanoyl-[acyl-carrier protein] + acyl carrier protein + CO2  (cytosol)
   Genes: CN50_RS04820 and CN50_RS04845
   MetaNetX MNXR81381

78. 3-oxoacyl-[acyl-carrier-protein] reductase (n-C12:0), EC 1.1.1.100
   3-Oxododecanoyl-[acyl-carrier protein] + H+ + NADPH <-> (R)-3-Hydroxydodecanoyl-[acyl-carrier protein] + NADP+  (cytosol)
   Genes: CN50_RS04840
   MetaNetX MNXR68184

79. 3-hydroxyacyl-[acyl-carrier-protein] dehydratase (n-C12:0), EC 4.2.1.59
   (R)-3-Hydroxydodecanoyl-[acyl-carrier protein] -> H2O + trans-Dodec-2-enoyl-[acyl-carrier protein]  (cytosol)
   MetaNetX MNXR68168

80. enoyl-[acyl-carrier-protein] reductase (NADH) (n-C12:0), EC 1.3.1.9
   H+ + NADH + trans-Dodec-2-enoyl-[acyl-carrier protein] -> Dodecanoyl-ACP (n-C12:0ACP) + NAD+  (cytosol)
   MetaNetX MNXR68770

81. 3-oxoacyl-[acyl-carrier-protein] synthase (n-C14:0), EC 2.3.1.41
   Dodecanoyl-ACP (n-C12:0ACP) + H+ + Malonyl-[acyl-carrier protein] -> 3-Oxotetradecanoyl-[acyl-carrier protein] + acyl carrier protein + CO2  (cytosol)
   Genes: CN50_RS04845 and CN50_RS04820
   MetaNetX MNXR81382

82. 3-oxoacyl-[acyl-carrier-protein] reductase (n-C14:0), EC 1.1.1.100
   3-Oxotetradecanoyl-[acyl-carrier protein] + H+ + NADPH <-> (R)-3-Hydroxytetradecanoyl-[acyl-carrier protein] + NADP+  (cytosol)
   Genes: CN50_RS04840
   MetaNetX MNXR68185

83. 3-hydroxyacyl-[acyl-carrier-protein] dehydratase (n-C14:0), EC 4.2.1.59
   (R)-3-Hydroxytetradecanoyl-[acyl-carrier protein] -> H2O + trans-Tetradec-2-enoyl-[acyl-carrier protein]  (cytosol)
   MetaNetX MNXR68170

84. enoyl-[acyl-carrier-protein] reductase (NADH) (n-C14:0), EC 1.3.1.9
   H+ + NADH + trans-Tetradec-2-enoyl-[acyl-carrier protein] -> Myristoyl-ACP (n-C14:0ACP) + NAD+  (cytosol)
   MetaNetX MNXR68773

85. 3-oxoacyl-[acyl-carrier-protein] synthase (n-C16:0), EC 2.3.1.41
   H+ + Malonyl-[acyl-carrier protein] + Myristoyl-ACP (n-C14:0ACP) -> 3-Oxohexadecanoyl-[acyl-carrier protein] + acyl carrier protein + CO2  (cytosol)
   Genes: CN50_RS04820 and CN50_RS04845
   MetaNetX MNXR81383

86. 3-oxoacyl-[acyl-carrier-protein] reductase (n-C16:0), EC 1.1.1.100
   3-Oxohexadecanoyl-[acyl-carrier protein] + H+ + NADPH <-> R-3-hydroxypalmitoyl-[acyl-carrier protein] + NADP+  (cytosol)
   Genes: CN50_RS04840
   MetaNetX MNXR68186

87. 3-hydroxyacyl-[acyl-carrier-protein] dehydratase (n-C16:0), EC 4.2.1.59
   R-3-hydroxypalmitoyl-[acyl-carrier protein] -> H2O + trans-Hexadec-2-enoyl-[acyl-carrier protein]  (cytosol)
   MetaNetX MNXR68172

88. enoyl-[acyl-carrier-protein] reductase (NADH) (n-C16:0), EC 1.3.1.9
   H+ + NADH + trans-Hexadec-2-enoyl-[acyl-carrier protein] -> NAD+ + Palmitoyl-ACP (n-C16:0ACP)  (cytosol)
   MetaNetX MNXR74372

89. 3-oxoacyl-[acyl-carrier-protein] synthase (n-C18:0), EC 2.3.1.41
   H+ + Malonyl-[acyl-carrier protein] + Palmitoyl-ACP (n-C16:0ACP) -> 3-Oxooctadecanoyl-[acyl-carrier protein] + acyl carrier protein + CO2  (cytosol)
   Genes: CN50_RS04845 and CN50_RS04820
   MetaNetX MNXR79893

90. 3-oxoacyl-[acyl-carrier-protein] reductase (n-C18:0), EC 1.1.1.100
   3-Oxooctadecanoyl-[acyl-carrier protein] + H+ + NADPH <-> (R)-3-Hydroxyoctadecanoyl-[acyl-carrier protein] + NADP+  (cytosol)
   Genes: CN50_RS04840
   MetaNetX MNXR27735

91. 3-hydroxyacyl-[acyl-carrier-protein] dehydratase (n-C18:0), EC 4.2.1.59
   (R)-3-Hydroxyoctadecanoyl-[acyl-carrier protein] -> H2O + trans-octadec-2-enoyl-[acyl-carrier protein]  (cytosol)
   MetaNetX MNXR27736

92. enoyl-[acyl-carrier-protein] reductase (NADH) (n-C18:0), EC 1.3.1.9
   H+ + NADH + trans-octadec-2-enoyl-[acyl-carrier protein] -> NAD+ + Octadecanoyl-ACP (n-C18:0ACP)  (cytosol)
   MetaNetX MNXR27738

Genes: CN50_RS04840, CN50_RS04820, CN50_RS04845